One subsystem of m9-EX_glc_e7.44-EX_h2o2_e0.5-oxidative_stress_60minContext_Model (extrevaro/e-merlin), a genome-scale metabolic model of Pseudomonas putida KT2440: 7 reactions and 2 genes.
The model file names no subsystems; reactions are grouped by the subsystem or pathway that their identifiers have in BiGG, VMH, KEGG or MetaCyc, so a group may be only a fragment of its pathway.

1. Fatty acid  CoA ligase  hexadecanoate, EC 6.2.1.3
   ATP C10H12N5O13P3 + CoA + Hexadecanoate (n-C16:0) → AMP C10H12N5O7P + Palmitoyl-CoA (n-C16:0CoA) + Diphosphate  (cytosol)
   Genes: PP_4549 or PP_4550

2. Fatty acid  CoA ligase  hexadecenoate
   ATP C10H12N5O13P3 + CoA + Hexadecenoate (n-C16:1) → AMP C10H12N5O7P + Hexadecenoyl-CoA (n-C16:1CoA) + Diphosphate  (cytosol)
   Genes: PP_4549 or PP_4550

3. Fatty acid  CoA ligase  octadecanoate, EC 6.2.1.3
   ATP C10H12N5O13P3 + CoA + Octadecanoate (n-C18:0) → AMP C10H12N5O7P + Diphosphate + Stearoyl-CoA (n-C18:0CoA)  (cytosol)
   Genes: PP_4549 or PP_4550

4. Fatty-acid--CoA ligase
   ATP C10H12N5O13P3 + CoA + Vaccenic acid → AMP C10H12N5O7P + Diphosphate + Vaccenyl coenzyme A  (cytosol)
   Genes: PP_4549 or PP_4550

5. Fatty acid  CoA ligase  octadecenoate
   ATP C10H12N5O13P3 + CoA + Octadecenoate (n-C18:1) → AMP C10H12N5O7P + Octadecenoyl-CoA (n-C18:1CoA) + Diphosphate  (cytosol)
   Genes: PP_4549 or PP_4550

6. Linoleic acid:CoA ligase (AMP-forming), EC 6.2.1.3
   ATP C10H12N5O13P3 + CoA + Linoleic acid (all cis C18:2) n-6 → AMP C10H12N5O7P + Linoleic coenzyme A + Diphosphate  (cytosol)
   Genes: PP_4549 or PP_4550

7. Fatty-acid--CoA ligase (octanoate), EC 6.2.1.3
   ATP C10H12N5O13P3 + CoA + Octanoate (n-C8:0) → AMP C10H12N5O7P + Octanoyl-CoA (n-C8:0CoA) + Diphosphate  (cytosol)
   Genes: PP_4549 or PP_4550

Genes: PP_4549, PP_4550

Subsystem: Fatty acid activation